HB (cumbof/muODE): L-valine biosynthesis
Organism: an organism or community that the file does not name
3 reactions and 1 gene.

reaction | equation | compartment | EC | gene rule | PMID
rxn00806_c0: L-Leucine:2-oxoglutarate aminotransferase | 2-Oxoglutarate + L-Leucine <-> L-Glutamate + 4MOP | cytosol | 2.6.1.42 | DS996839_1_76 | -
rxn00903_c0: L-Valine:2-oxoglutarate aminotransferase | 2-Oxoglutarate + L-Valine <-> L-Glutamate + 3-Methyl-2-oxobutanoate | cytosol | 2.6.1.42 | DS996839_1_76 | -
rxn01575_c0: L-Isoleucine:2-oxoglutarate aminotransferase | 2-Oxoglutarate + L-Isoleucine <-> L-Glutamate + 3MOP | cytosol | 2.6.1.42 | DS996839_1_76 | -